Cardiolipin Biosynthesis CL(a-13:0/a-17:0/i-22:0/i-16:0)[rac] (SMP0366564)

Organism: Homo sapiens
Category: Metabolite Pathway / Metabolic

Description
Cardiolipin (CL) is an important component of the inner mitochondrial membrane where it constitutes about 20% of the total lipid composition. It is essential for the optimal function of numerous enzymes that are involved in mitochondrial energy metabolism (Wikipedia). Cardiolipin biosynthesis occurs mainly in the mitochondria, but there also exists an alternative synthesis route for CDP-diacylglycerol that takes place in the endoplasmic reticulum. This second route may supplement this pathway. All membrane-localized enzymes are coloured dark green in the image. First, dihydroxyacetone phosphate (or glycerone phosphate) from glycolysis is used by the cytosolic enzyme glycerol-3-phosphate dehydrogenase [NAD(+)] to synthesize sn-glycerol 3-phosphate. Second, the mitochondrial outer membrane enzyme glycerol-3-phosphate acyltransferase esterifies an acyl-group to the sn-1 position of sn-glycerol 3-phosphate to form 1-acyl-sn-glycerol 3-phosphate (lysophosphatidic acid or LPA). Third, the enzyme 1-acyl-sn-glycerol-3-phosphate acyltransferase converts LPA into phosphatidic acid (PA or 1,2-diacyl-sn-glycerol 3-phosphate) by esterifying an acyl-group to the sn-2 position of the glycerol backbone. PA is then transferred to the inner mitochondrial membrane to continue cardiolipin synthesis. Fourth, magnesium-dependent phosphatidate cytidylyltransferase catalyzes the conversion of PA into CDP-diacylglycerol. Fifth, CDP-diacylglycerol--glycerol-3-phosphate 3-phosphatidyltransferase synthesizes phosphatidylglycerophosphate (PGP). Sixth, phosphatidylglycerophosphatase and protein-tyrosine phosphatase dephosphorylates PGP to form phosphatidylglycerol (PG). Last, cardiolipin synthase catalyzes the synthesis of cardiolipin by transferring a phosphatidyl group from a second CDP-diacylglycerol to PG. It requires a divalent metal cation cofactor.

Reactions among these elements
1. Dihydroxyacetone phosphate + NADH => Glycerol 3-phosphate + NAD; catalyst: Glycerol-3-phosphate dehydrogenase [NAD(+)], cytoplasmic (GPD1)
2. Anteisotridecanoyl-CoA + Glycerol 3-phosphate => Coenzyme A + LysoPA(a-13:0/0:0); catalyst: Glycerol-3-phosphate acyltransferase (GPAM)
3. LysoPA(a-13:0/0:0) + Anteisoheptadecanoyl-CoA => PA(a-13:0/a-17:0) + Coenzyme A; catalyst: 1-Acyl-sn-glycerol-3-phosphate acyltransferase epsilon (AGPAT5)
4. Cytidine triphosphate + PA(a-13:0/a-17:0) => Pyrophosphate + CDP-DG(a-13:0/a-17:0); catalyst: Phosphatidate cytidylyltransferase 2 (CDS2)
5. CDP-DG(a-13:0/a-17:0) + Glycerol 3-phosphate => PGP(a-13:0/a-17:0) + Cytidine monophosphate; catalyst: CDP-diacylglycerol--glycerol-3-phosphate 3-phosphatidyltransferase, mitochondrial (PGS1)

Proteins
Glycerol-3-phosphate dehydrogenase [NAD(+)], cytoplasmic (GPD1, P21695); 1-Acyl-sn-glycerol-3-phosphate acyltransferase epsilon (AGPAT5, Q9NUQ2); Phosphatidate cytidylyltransferase 2 (CDS2, O95674); CDP-diacylglycerol--glycerol-3-phosphate 3-phosphatidyltransferase, mitochondrial (PGS1, Q32NB8); Phosphatidylglycerophosphatase and protein-tyrosine phosphatase 1 (PTPMT1, Q8WUK0); Cardiolipin synthase (CRLS1, Q9UJA2); Glycerol-3-phosphate acyltransferase

Genes in the diagram
GPAM

Metabolites
Anteisoheptadecanoyl-CoA; Anteisotridecanoyl-CoA; CDP-DG(a-13:0/a-17:0); CDP-DG(i-22:0/i-16:0); Coenzyme A; Cytidine monophosphate; Cytidine triphosphate; Dihydroxyacetone phosphate; Glycerol 3-phosphate; Hydrogen Ion; LysoPA(a-13:0/0:0); NAD; NADH; PA(a-13:0/a-17:0); PG(16:0/16:0); PGP(a-13:0/a-17:0); Phosphate; Pyrophosphate; Water

References
PMID 16678169, PMID 21173190, PMID 22409430, PMID 16460752, PMID 24549054, PMID 7772607, PMID 14702039, PMID 17974005